Cardiolipin Biosynthesis CL(10:0/16:1(11Z)/18:1(9Z)/18:1(9Z)) (SMP0004603, PW005401)

Organism: Saccharomyces cerevisiae
Category: Metabolite Pathway / Metabolic

Description
The biosynthesis of cardiolipin (CL) begins in the endoplasmic reticulum. Glycerone phosphate interacts with an NADPH resulting in the release of NADP and glycerol 3-phosphate. Glycerol 3-phosphate reacts with glycerol-3-phosphate O-acyltransferase resulting in the release of 1-acyl-sn-glycerol 3-phosphate (lysophosphatidic acid or LysoPA). The resulting compound reacts with an acyl-CoA via lysophosphatidate acyltransferase, resulting in the release of a phosphatidic acid (PA or 1,2-diacyl-sn-glycerol 3-phosphate). Phosphatidic acid is transported to the mitochondrial outer membrane. Once in, it gets transported into the mitochondrial inner membrane. The phosphatidic acid reacts with cytidine triphosphate through a phosphatidate cytidyltransferase resulting in the release of a CDP-diacylglycerol (CDP-DG). The resulting compound reacts with a glycerol 3-phosphate through a CDP-diacylglycerol-glycerol-3-phosphate 3-phosphatidyltransferase resulting in the release of cytidine monophosphate and phosphatidylglycerophosphate (PGP). PGP reacts with phosphatidylglycerophosphatase GEP4 resulting in the release of phosphatidylglycerol (PG). PG reacts with a CDP-DG through a cardiolipin synthase resulting in the release of CL and cytidine monophosphate. Cardiolipin remodelling begins with the removal of an acyl chain to form 1-monolysocardiolipin (1-MLCL) via the lipase Cld1p. This is followed by the enzyme Taz1p transferring an acyl chain from a phospholipid (e.g. phosphatidylcholine) to reform cardiolipin.

Reactions and transport
1. Hydrogen Ion + Glycerone phosphate + NADPH => NADP + Glycerol 3-phosphate
2. (2E)-Hexadecenoyl-CoA + Glycerol 3-phosphate => Coenzyme A + 1-palmitoylglycerol 3-phosphate; catalysed by Glycerol-3-phosphate O-acyltransferase (GPT2, SCT1)
3. Palmityl-CoA + 1-palmitoylglycerol 3-phosphate => Coenzyme A + PA(10:0/16:1(11Z)); catalysed by oleoyl-CoA: lysophosphatidate acyltransferase (LOA1, ALE1, TGL4, SLC1, TGL5)
4. Transport: PA(10:0/16:1(11Z)) [Endoplasmic Reticulum] => PA(10:0/16:1(11Z)) [Mitochondrial Outer Membrane]; transporter: ERMES COMPLEX (MMM1, MDM12, MDM10, MDM34)
5. Transport: PA(10:0/16:1(11Z)) [Mitochondrial Outer Membrane] => PA(10:0/16:1(11Z)) [Inner Membrane]; transporter: Ups1/Mdm35p heterodimer (UPS1, MDM35)
6. PA(10:0/16:1(11Z)) + Cytidine triphosphate + Hydrogen Ion => Pyrophosphate + CDP-DG(10:0/16:1(11Z)); catalysed by Phosphatidate cytidylyltransferase (CDS1, TAM41); EC 2.7.7.41
7. CDP-DG(10:0/16:1(11Z)) + Glycerol 3-phosphate => Cytidine monophosphate + PGP(16:0/16:0) + Hydrogen Ion; catalysed by CDP-diacylglycerol--glycerol-3-phosphate 3-phosphatidyltransferase (PGS1); EC 2.7.8.5
8. Water + PGP(16:0/16:0) => PG(16:0/16:0) + Phosphate; catalysed by Phosphatidylglycerophosphatase GEP4, mitochondrial (GEP4); EC 3.1.3.27
9. CDP-DG(18:1(9Z)/18:1(9Z)) + PG(16:0/16:0) => Cytidine monophosphate + CL(10:0/16:1(11Z)/18:1(9Z)/18:1(9Z)) + Hydrogen Ion; catalysed by Cardiolipin synthase (CMP-forming) (CRD1); EC 2.7.8.41
10. CL(10:0/16:1(11Z)/18:1(9Z)/18:1(9Z)) => CL(10:0/16:1(11Z)/18:1(9Z)/18:1(9Z)) (the change is not specified)
11. CL(10:0/16:1(11Z)/18:1(9Z)/18:1(9Z)) => 1-MLCL(0:0/16:0/16:0/16:0); catalysed by lipase Cldp1 (CENPK1137D_3078)
12. 1-MLCL(0:0/16:0/16:0/16:0) => 2-MLCL(16:0/16:0/16:0/0:0)
13. 2-MLCL(16:0/16:0/16:0/0:0) => 2-MLCL(16:0/16:0/16:0/0:0) (the change is not specified)
14. 2-MLCL(16:0/16:0/16:0/0:0) => CL(10:0/16:1(11Z)/18:1(9Z)/18:1(9Z)); catalysed by transacylase Taz1p (CENPK1137D_1833)

Proteins
Glycerol-3-phosphate O-acyltransferase 2 (GPT2, P36148); Glycerol-3-phosphate O-acyltransferase 1 (SCT1, P32784); acyl-CoA:lyso-phospholipid acyltransferase (ALE1, Q08548); Probable 1-acyl-sn-glycerol-3-phosphate acyltransferase (SLC1, P33333); Lipase 4 (TGL4, P36165); Lysophosphatidic acid:oleoyl-CoA acyltransferase 1 (LOA1, Q06508); Lipase 5 (TGL5, Q12043); CDP-diacylglycerol--glycerol-3-phosphate 3-phosphatidyltransferase (PGS1, P25578); Phosphatidate cytidylyltransferase, mitochondrial (TAM41, P53230); Phosphatidylglycerophosphatase GEP4, mitochondrial (GEP4, P38812); Protein UPS1, mitochondrial (UPS1, Q05776); Mitochondrial distribution and morphology protein 34 (MDM34, P53083); Phosphatidate cytidylyltransferase (CDS1, P38221); Mitochondrial distribution and morphology protein 35 (MDM35, O60200); Maintenance of mitochondrial morphology protein 1 (MMM1, P41800); Mitochondrial distribution and morphology protein 10 (MDM10, P18409); Mitochondrial distribution and morphology protein 12 (MDM12, Q92328); Cardiolipin synthase (CMP-forming) (CRD1, Q07560); lipase Cldp1 (CENPK1137D_3078, N1P9W4); transacylase Taz1p (CENPK1137D_1833, N1NWI7)

Metabolites
(2E)-Hexadecenoyl-CoA; 1-MLCL(0:0/16:0/16:0/16:0); 1-palmitoylglycerol 3-phosphate; 2-MLCL(16:0/16:0/16:0/0:0); CDP-DG(10:0/16:1(11Z)); CDP-DG(18:1(9Z)/18:1(9Z)); CL(10:0/16:1(11Z)/18:1(9Z)/18:1(9Z)); Coenzyme A; Cytidine monophosphate; Cytidine triphosphate; Glycerol 3-phosphate; Glycerone phosphate; Hydrogen Ion; NADP; NADPH; PA(10:0/16:1(11Z)); PG(16:0/16:0); PGP(16:0/16:0); Palmityl-CoA; Phosphate; Pyrophosphate; Water

References
PMID 8196651, PMID 7961476, PMID 15210723, PMID 7476212, PMID 8789261, PMID 9169874, PMID 11544256, PMID 8196765, PMID 24374639, PMID 7608137, PMID 1332308, PMID 8972579, PMID 8203164